Terpenoid backbone biosynthesis in Acidaminococcus intestini
Subsystem of . (ModelSEED/MicrobiomeNotebooks), a genome-scale metabolic model of Acidaminococcus intestini. It holds 11 reactions and 9 genes.
The model file names no subsystems; reactions are grouped by the subsystem or pathway that their identifiers have in BiGG, VMH, KEGG or MetaCyc, so a group may be only a fragment of its pathway.

1. 1-Deoxy-D-xylulose-5-phosphate isomeroreductase (rxn03958_c0), EC 1.1.1.267
   NADP + 2-C-methyl-D-erythritol4-phosphate ⇌ NADPH + H+ + 1-deoxy-D-xylulose5-phosphate  (cytosol)
   Genes: FCJLID_04120

2. 1-hydroxy-2-methyl-2-(E)-butenyl 4-diphosphate reductase (dmpp) (rxn08352_c0), EC 1.17.1.2
   NADH + H+ + 1-Hydroxy-2-methyl-2-butenyl 4-diphosphate → H2O + NAD + DMAPP  (cytosol)
   Genes: FCJLID_05700

3. Isopentenyl-diphosphate delta3-delta2-isomerase (rxn00830_c0), EC 5.3.3.2
   Isopentenyldiphosphate ⇌ DMAPP  (cytosol)
   Genes: FCJLID_05705

4. Dimethylallyl-diphosphate:isopentenyl-diphosphate (rxn01213_c0), EC 2.5.1.1
   Isopentenyldiphosphate + DMAPP → PPi + H+ + Geranyldiphosphate  (cytosol)

5. Geranyl-diphosphate:isopentenyl-diphosphate geranyltrans-transferase (rxn01466_c0), EC 2.5.1.10
   Isopentenyldiphosphate + Geranyldiphosphate → PPi + H+ + Farnesyldiphosphate  (cytosol)
   Genes: FCJLID_06015

6. (2E,6E)-farnesyl-diphosphate:isopentenyl-diphosphate farnesyltranstransferase (adding 4 isopentenyl units) (rxn16108_c0), EC 2.5.1.30
   4 Isopentenyldiphosphate + Farnesyldiphosphate → 4 PPi + 4 H+ + all-trans-Heptaprenyl diphosphate  (cytosol)
   Genes: FCJLID_00510

7. trans,trans-Farnesyl-diphosphate:isopentenyl-diphosphate farnesyltranstransferase (rxn01486_c0), EC 2.5.1.29
   Isopentenyldiphosphate + Farnesyldiphosphate → PPi + H+ + Geranylgeranyl diphosphate  (cytosol)

8. CTP: 2-C-Methyl-D-erythritol 4-phosphate cytidylyltransferase (rxn03907_c0), EC 2.7.7.60
   CTP + 2-C-methyl-D-erythritol4-phosphate → PPi + 4--cytidine5-diphospho-2-C-methyl-D-erythritol  (cytosol)
   Genes: FCJLID_06570 or FCJLID_06590

9. ATP:4-(Cytidine 5'-diphospho)-2-C-methyl-D-erythritol 2-phosphotransferase (rxn03908_c0), EC 2.7.1.148
   ATP + 4--cytidine5-diphospho-2-C-methyl-D-erythritol → ADP + H+ + 2-phospho-4--cytidine5-diphospho-2-C-methyl-D-erythritol  (cytosol)
   Genes: FCJLID_02695

10. 2-Phospho-4-(cytidine 5'-diphospho)-2-C-methyl-D-erythritol CMP-lyase (cyclizing) (rxn03910_c0), EC 4.6.1.12
   2-phospho-4--cytidine5-diphospho-2-C-methyl-D-erythritol ⇌ CMP + 2-C-methyl-D-erythritol2-4-cyclodiphosphate  (cytosol)
   Genes: FCJLID_06780

11. isopentenyl-diphosphate:NAD(P)+ oxidoreductase (rxn04113_c0), EC 1.17.1.2
   NADPH + H+ + 1-Hydroxy-2-methyl-2-butenyl 4-diphosphate → H2O + NADP + Isopentenyldiphosphate  (cytosol)
   Genes: FCJLID_05700

Genes: FCJLID_04120, FCJLID_05705, FCJLID_06780, FCJLID_02695, FCJLID_05700, FCJLID_06570, FCJLID_06590, FCJLID_06015, FCJLID_00510